1287066.3 (emmamglass/Bacterial_Pathogens_GENRE_Database): Chloroalkane and chloroalkene degradation
Organism: Enterococcus faecalis DENG1
7 reactions and 6 genes.
The model file names no subsystems; reactions are grouped by the subsystem or pathway that their identifiers have in BiGG, VMH, KEGG or MetaCyc, so a group may be only a fragment of its pathway.
Identifiers like dia:Dtpsy_1592 are KEGG genes, often of other species, which seem to stand in for this genome's matching genes.

reaction | equation | compartment | EC | gene rule | PMID
cis-1,3-Dichloropropene chlorohydrolase | cis-1,3-Dichloropropene + H2O <=> H+ + Cl- + cis-3-Chloro-2-propene-1-ol | cytosol | 3.8.1.5 | dia:Dtpsy_1592 | -
1,2-Dichloroethane halidohydrolase | Dutch liquid + H2O <=> 2-Chloroethanol + H+ + Cl- | cytosol | 3.8.1.5 | dia:Dtpsy_1592 | -
trans-1,3-Dichloropropene chlorohydrolase | trans-1,3-Dichloropropene + H2O <=> trans-3-Chloro-2-propene-1-ol + H+ + Cl- | cytosol | 3.8.1.5 | dia:Dtpsy_1592 | -
cis-3-Chloro-2-propene-1-ol:NAD+ oxidoreductase | cis-3-Chloro-2-propene-1-ol + NAD <=> cis-3-Chloroallyl aldehyde + NADH + H+ | cytosol | 1.1.1.1 | efl:EF62_1273 or btw:BF38_4662 or efn:DENG_00115 | -
rxn06890 | H2O + cis-3-Chloroallyl aldehyde => cis-3-Chloroacrylic acid + 3 H+ | cytosol | 1.2.1.3 | efl:EF62_0622 | -
Reduced Ferredoxin:Acetylene Oxidoreductase (Atp-Hydrolysing) | Ethyne + H2O + ATP + H+ + Reducedferredoxin <=> Ethylene + ADP + Phosphate + Oxidizedferredoxin | cytosol | 1.18.6.1 | mig:Metig_1419 | -
Chloroacetaldehyde:NAD+ oxidoreductase | 2-Chloroethanal + H2O + NAD <=> Chloroacetic acid + NADH + 2 H+ | cytosol | 1.2.1.-, 1.2.1.3 | efl:EF62_0622 | -